One subsystem of Path2Models BMID000000140365, a genome-scale metabolic model of Bacillus halodurans (strain ATCC BAA-125 / DSM 18197 / FERM 7344 / JCM 9153 / C-125): 14 reactions and 10 genes.
The model assigns no subsystems; reactions are grouped by the KEGG pathway of their KEGG reaction, so a group may be only a fragment of its pathway. Arrows are two-way because the pipeline did not curate directions.

1. 6-phospho-D-gluconate:NADP+ 2-oxidoreductase (decarboxylating), EC 1.1.1.-, 1.1.1.44
   CO(2) + D-ribulose 5-phosphate(2-) + NADPH ⇌ 6-phosphonatooxy-D-gluconate + NADP(+)  (intracellular)
   Genes: BH2674 or MetaCyc_GJC5_2758_MONOMER

2. Isocitrate:NADP+ oxidoreductase (decarboxylating), EC 1.1.1.42
   CO(2) + 2-oxoglutarate + NADPH ⇌ NADP(+) + isocitrate(3-)  (intracellular)
   Genes: BH3159

3. glutathione:NADP+ oxidoreductase, EC 1.6.4.2, 1.8.1.7
   H(+) + glutathione disulfide(2-) + NADPH ⇌ NADP(+) + 2 glutathione  (intracellular)
   Genes: MetaCyc_GJC5_2736_MONOMER

4. glutathione:hydrogen-peroxide oxidoreductase, EC 1.11.1.9
   hydrogen peroxide + 2 glutathione ⇌ glutathione disulfide(2-) + 2 H2O  (intracellular)
   Genes: BH2830 or MetaCyc_GJC5_2925_MONOMER

5. glutathione:lipid-hydroperoxide oxidoreductase, EC 1.11.1.12
   lipid + glutathione disulfide(2-) + 2 H2O ⇌ alkyl hydroperoxide + 2 glutathione  (intracellular)
   Genes: MetaCyc_GJC5_2925_MONOMER

6. glutathione gamma-glutamylaminopeptidase, EC 2.3.2.2, 3.4.11.4, 3.4.19.13
   H2O + glutathione ⇌ L-cysteinylglycine + L-glutamate  (intracellular)
   Genes: BH0867

7. glutathione:L-amino-acid 5-glutamyltransferase, EC 2.3.2.2
   H(+) + an L-amino acid + glutathione ⇌ 5-L-glutamyl amino acid + L-cysteinylglycine  (intracellular)
   Genes: BH0867

8. L-cysteinylglycine dipeptidase, EC 3.4.11.1, 3.4.11.2, 3.4.11.23, 3.4.13.-, 3.4.13.18, 3.4.13.3
   H2O + L-cysteinylglycine ⇌ glycine + L-cysteine zwitterion  (intracellular)
   Genes: BH3401

9. R04951, EC 3.4.11.1, 3.4.11.2, 3.4.11.23, 3.4.13.-
   H2O + R-S-Cysteinylglycine ⇌ S-alkyl-L-cysteine + glycine  (intracellular)
   Genes: BH3401

10. (5-Glutamyl)-peptide:amino-acid 5-glutamyltransferase, EC 2.3.2.2
   H2O + R-S-Glutathione ⇌ H(+) + R-S-Cysteinylglycine + L-glutamate  (intracellular)
   Genes: BH0867

11. D-glucose-6-phosphate:NADP+ 1-oxidoreductase, EC 1.1.1.49
   H(+) + 6-O-phosphono-D-glucono-1,5-lactone + NADPH ⇌ NADP(+) + beta-D-glucose 6-phosphate(2-)  (intracellular)

12. S-adenosylmethioninamine:spermidine 3-aminopropyltransferase, EC 2.5.1.16, 2.5.1.22
   H(+) + 5'-S-methyl-5'-thioadenosine + spermine(4+) ⇌ spermidine(3+) + S-adenosylmethioninaminium  (intracellular)
   Genes: BH3811

13. S-adenosylmethioninamine:putrescine 3-aminopropyltransferase, EC 2.5.1.16
   H(+) + spermidine(3+) + 5'-S-methyl-5'-thioadenosine ⇌ putrescine + S-adenosylmethioninaminium  (intracellular)
   Genes: BH3811 or MetaCyc_GJC5_3914_MONOMER

14. S-adenosylmethioninamine:cadaverine 3-aminopropyltransferase, EC 2.5.1.16
   H(+) + 5'-S-methyl-5'-thioadenosine + aminopropylcadaverine ⇌ S-adenosylmethioninaminium + cadaverine  (intracellular)
   Genes: BH3811

Subsystem: Glutathione metabolism